One subsystem of bin1 (pavan-kumar-s/community_modelling), a genome-scale metabolic model of an organism or community that the file does not name: 8 reactions and 1 gene.

1. flavanone,2-oxoglutarate:oxygen oxidoreductase (3-hydroxylating), EC 1.14.11.9
   O2 + 2-Oxoglutarate + Naringenin → CO2 + Succinate + Aromadendrin  (cytosol)
   Genes: NODE_1_1174171_1175169

2. flavanone,2-oxoglutarate:oxygen oxidoreductase (3-hydroxylating), EC 1.14.11.9
   O2 + 2-Oxoglutarate + Eriodictyol → CO2 + Succinate + Taxifolin  (cytosol)
   Genes: NODE_1_1174171_1175169

3. flavanone,2-oxoglutarate:oxygen oxidoreductase (3-hydroxylating), EC 1.14.11.9
   O2 + 2-Oxoglutarate + Dihydrotricetin → CO2 + Succinate + Ampelopsin  (cytosol)
   Genes: NODE_1_1174171_1175169

4. flavanone,2-oxoglutarate:oxygen oxidoreductase (3-hydroxylating), EC 1.14.11.9
   O2 + 2-Oxoglutarate + Flavanone → CO2 + Succinate + Dihydroflavonol  (cytosol)
   Genes: NODE_1_1174171_1175169

5. flavanone,2-oxoglutarate:oxygen oxidoreductase (3-hydroxylating), EC 1.14.11.9
   O2 + 2-Oxoglutarate + Pinocembrin → CO2 + Succinate + Pinobanksin  (cytosol)
   Genes: NODE_1_1174171_1175169

6. flavanone,2-oxoglutarate:oxygen oxidoreductase (3-hydroxylating), EC 1.14.11.9
   O2 + 2-Oxoglutarate + Liquiritigenin → CO2 + Succinate + Garbanzol  (cytosol)
   Genes: NODE_1_1174171_1175169

7. flavanone,2-oxoglutarate:oxygen oxidoreductase (3-hydroxylating), EC 1.14.11.9
   O2 + 2-Oxoglutarate + Butin → CO2 + Succinate + Fustin  (cytosol)
   Genes: NODE_1_1174171_1175169

8. flavanone,2-oxoglutarate:oxygen oxidoreductase (3-hydroxylating), EC 1.14.11.9
   O2 + 2-Oxoglutarate + (2S)-Flavanone → CO2 + Succinate + Dihydroflavonol  (cytosol)
   Genes: NODE_1_1174171_1175169

Subsystem: pinobanksin biosynthesis